A KEGG organism pathway
Organism: Bacillus cereus E33L (Prokaryotes > Bacteria > Bacilli > Bacillus)
Projected from a reference pathway through KEGG orthologs, so not all of it need apply to this organism.

## Reaction sequence 1 (genes listed for only part of it)
(1) D-Mannose => D-Mannose 6-phosphate. Reaction R01326. No gene is listed for this step.
(2) D-Mannose 6-phosphate <=> D-Mannose 1-phosphate (R01818, EC 5.4.2.8). Catalysed by mannose-1-phosphate guanylyltransferase / phosphomannomutase: BCE33L4017.
(3) D-Mannose 1-phosphate => GDP-mannose. GTP + D-Mannose 1-phosphate <=> Diphosphate + GDP-mannose (R00885, EC 2.7.7.13). Catalysed by mannose-1-phosphate guanylyltransferase / phosphomannomutase: BCE33L4017.

## Further reactions
- D-Fructose 6-phosphate => D-Fructose 1,6-bisphosphate. ATP + D-Fructose 6-phosphate <=> ADP + D-Fructose 1,6-bisphosphate (R00756, EC 2.7.1.11). Catalysed by 6-phosphofructokinase 1: pfk (BCE33L4340).
- D-Fructose 1,6-bisphosphate => D-Fructose 6-phosphate. D-Fructose 1,6-bisphosphate + H2O <=> D-Fructose 6-phosphate + Orthophosphate (R00762, EC 3.1.3.11). Catalysed by fructose-1,6-bisphosphatase II: fbp (BCE33L4688), BCE33L5033.
- D-Fructose 1,6-bisphosphate <=> D-Glyceraldehyde 3-phosphate. D-Fructose 1,6-bisphosphate <=> Glycerone phosphate + D-Glyceraldehyde 3-phosphate (R01068, EC 4.1.2.13). Catalysed by fructose-bisphosphate aldolase, class II: fba (BCE33L2256), BCE33L5035, fba (pE33L466_0305).
- D-Glyceraldehyde 3-phosphate <=> Glycerone phosphate (R01015, EC 5.3.1.1). Catalysed by triosephosphate isomerase (TIM): tpi (BCE33L4826).
- D-Fructose 1-phosphate <=> Glycerone phosphate + D-Glyceraldehyde (R02568, EC 4.1.2.13). Catalysed by fructose-bisphosphate aldolase, class II: fba, BCE33L5035.
- D-Fructose 1-phosphate => D-Fructose 1,6-bisphosphate. ATP + D-Fructose 1-phosphate <=> ADP + D-Fructose 1,6-bisphosphate (R13203, EC 2.7.1.56). Catalysed by 1-phosphofructokinase: fruB (BCE33L3477).
- D-Fructose => D-Fructose 1-phosphate. Protein N(pi)-phospho-L-histidine + D-Fructose <=> Protein histidine + D-Fructose 1-phosphate (R03232, EC 2.7.1.202). Catalysed by fructose PTS system EIIBC or EIIC component: fruA (BCE33L3476).
- D-Mannose => D-Mannose 6-phosphate. Protein N(pi)-phospho-L-histidine + D-Mannose <=> Protein histidine + D-Mannose 6-phosphate (R02630, EC 2.7.1.191). Catalysed by mannose PTS system EIIA component: levD (pE33L466_0345); mannose PTS system EIIC component: levF (pE33L466_0346); mannose PTS system EIID component: levG (pE33L466_0347).
- L-Fuculose 1-phosphate => (S)-Lactaldehyde + Glycerone phosphate. L-Fuculose 1-phosphate <=> Glycerone phosphate + (S)-Lactaldehyde (R02262, EC 4.1.2.17). Catalysed by L-fuculose-phosphate aldolase: fucA (BCE33L0320).
- D-Allose 6-phosphate <=> D-Allulose 6-phosphate (R09030, EC 5.3.1.6). Catalysed by ribose 5-phosphate isomerase B: rpi (BCE33L5017).
- L-Fucose => L-Fucono-1,5-lactone. L-Fucose + NAD+ <=> L-Fucono-1,5-lactone + NADH + H+ (R08926, EC 1.1.1.122). Catalysed by D-threo-aldose 1-dehydrogenase: fdh (BCE33L3116).

This pathway is Fructose and mannose metabolism - Bacillus cereus E33L.
KEGG pathway bcz00051
Class: Metabolism > Carbohydrate metabolism
